Diaphorobacter-nitroreducens (paromita98/RECONSTRUCTION-OF-GENOME-SCALE-METABOLIC-MODEL): menaquinol-8 biosynthesis
Organism: Diaphorobacter nitroreducens
3 reactions and 1 gene.

reaction | equation | compartment | EC | gene rule | PMID
rxn04674_c0: rxn04674 | S-Adenosyl-L-methionine + Demethylphylloquinone => H+ + S-Adenosyl-homocysteine + Vitamin K1 | cytosol | 2.1.1.163 | NZ_CP016278_1_2344291_2343566 | -
rxn08130_c0: S-adenosylmethione:2-demthylmenaquinole methyltransferase (menaquinone 8) | S-Adenosyl-L-methionine + 2-Demethylmenaquinol 8 => H+ + S-Adenosyl-homocysteine + Menaquinol 8 | cytosol | 2.1.1.163 | NZ_CP016278_1_2344291_2343566 | -
rxn25456_c0: RXN-9220 | S-Adenosyl-L-methionine + 2-[(2E,6E,10E,14E,18E)-3,7,11,15,19,23-hexamethyltetracosa-2,6,10,14,18,22-hexaen-1-yl]naphthalene-1,4-diol => H+ + S-Adenosyl-homocysteine + Menaquinol6 | cytosol | 2.1.1.163 | NZ_CP016278_1_2344291_2343566 | -